One subsystem of Path2Models BMID000000140214, a genome-scale metabolic model of Sulfurihydrogenibium azorense (strain Az-Fu1 / DSM 15241 / OCM 825): 10 reactions and 13 genes.
The model assigns no subsystems; reactions are grouped by the KEGG pathway of their KEGG reaction, so a group may be only a fragment of its pathway. Arrows are two-way because the pipeline did not curate directions.

reaction | equation | compartment | EC | gene rule | PMID
L-Isoleucine:oxygen oxidoreductase (deaminating) | H2O + L-isoleucine zwitterion + dioxygen <-> NH4(+) + hydrogen peroxide + (S)-3-methyl-2-oxovalerate | intracellular | 1.4.3.2 | SULAZ_0763 | -
L-Isoleucine:2-oxoglutarate aminotransferase | 2-oxoglutarate + L-isoleucine zwitterion <-> (S)-3-methyl-2-oxovalerate + L-glutamate | intracellular | 2.6.1.42, 2.6.1.67 | SULAZ_0763 or MetaCyc_GHRE_761_MONOMER | -
R07603 | 2 H(+) + (S)-3-methyl-2-oxovalerate + Thiamine diphosphate <-> CO(2) + 2-Methyl-1-hydroxybutyl-TPP | intracellular | 1.2.4.4 | SULAZ_0247 | -
R07604 | H(+) + [Dihydrolipoyllysine-residue (2-methylpropanoyl)transferase] S-(2-methylbutanoyl)dihydrolipoyllysine + Thiamine diphosphate <-> 2-Methyl-1-hydroxybutyl-TPP + Enzyme N6-(lipoyl)lysine | intracellular | 1.2.4.4 | SULAZ_0247 | -
enzyme N6-(dihydrolipoyl)lysine:NAD+ oxidoreductase | H(+) + NADH(2-) + Enzyme N6-(lipoyl)lysine <-> dihydrolipoylprotein + NAD(+) | intracellular | 1.8.1.4 | SULAZ_0247 or SULAZ_1513 or SULAZ_1514 or SULAZ_1516 or SULAZ_0642 or SULAZ_0643 or SULAZ_0644 or SULAZ_0645 or SULAZ_0655 or SULAZ_0656 or SULAZ_0657 | -
(S)-2-methylbutanoyl-CoA:enzyme N6-(dihydrolipoyl)lysine S-(2-methylbutanoyl)transferase | dihydrolipoylprotein + 2-methylbutanoyl-CoA <-> CoA + [Dihydrolipoyllysine-residue (2-methylpropanoyl)transferase] S-(2-methylbutanoyl)dihydrolipoyllysine | intracellular | 2.3.1.168 | SULAZ_0247 | -
L-leucine:NAD+ oxidoreductase (deaminating) | H(+) + NADH(2-) + NH4(+) + 4-methyl-2-oxopentanoate <-> L-leucine zwitterion + H2O + NAD(+) | intracellular | 1.4.1.9 | SULAZ_0763 | -
L-Leucine:2-oxoglutarate aminotransferase | 4-methyl-2-oxopentanoate + L-glutamate <-> L-leucine zwitterion + 2-oxoglutarate | intracellular | 2.6.1.42, 2.6.1.6, 2.6.1.67 | SULAZ_0763 or MetaCyc_GHRE_761_MONOMER | -
L-Valine:2-oxoglutarate aminotransferase | 3-methyl-2-oxobutanoate + L-glutamate <-> L-valine zwitterion + 2-oxoglutarate | intracellular | 2.6.1.42, 2.6.1.6 | SULAZ_0763 or MetaCyc_GHRE_761_MONOMER | -
L-Valine:NAD+ oxidoreductase(deaminating) | H(+) + NADH(2-) + NH4(+) + 3-methyl-2-oxobutanoate <-> L-valine zwitterion + H2O + NAD(+) | intracellular | 1.4.1.23, 1.4.1.9 | SULAZ_0763 | -

Genes: SULAZ_0247, SULAZ_1513, SULAZ_1514, SULAZ_1516, SULAZ_0642, SULAZ_0643, SULAZ_0644, SULAZ_0645, SULAZ_0655, SULAZ_0656, SULAZ_0657, SULAZ_0763, MetaCyc_GHRE_761_MONOMER

Subsystem: Valine, leucine and isoleucine degradation